A KEGG organism pathway
Organism: Plantibacter flavus (Prokaryotes > Bacteria > Actinomycetota > Plantibacter)
The steps and any description are KEGG's general ones. This genome's genes are matched to them by orthology.
Only part of this genome's gene assignments is listed here.

[Reaction sequence 1 (genes listed for only part of it)]
1. 3-Methyl-2-oxobutanoic acid + Acetyl-CoA <=> alpha-Isopropylmalate. alpha-Isopropylmalate + CoA <=> Acetyl-CoA + 3-Methyl-2-oxobutanoic acid + H2O (R01213, EC 2.3.3.13). Catalysed by 2-isopropylmalate synthase: BWO91_02810.
2. alpha-Isopropylmalate <=> (2R,3S)-3-Isopropylmalate. alpha-Isopropylmalate <=> 2-Isopropylmaleate + H2O (R03968, EC 4.2.1.33). Catalysed by 3-isopropylmalate/(R)-2-methylmalate dehydratase large subunit: BWO91_08055. Then: (2R,3S)-3-Isopropylmalate <=> 2-Isopropylmaleate + H2O (R04001, EC 4.2.1.33). Catalysed by 3-isopropylmalate/(R)-2-methylmalate dehydratase large subunit: BWO91_08055.
3. (2R,3S)-3-Isopropylmalate => 4-Methyl-2-oxopentanoate. Reaction R04426 then R01652.

[Further reactions]
- 3-Oxo-OPC8-CoA <=> OPC6-CoA. OPC6-CoA + Acetyl-CoA <=> CoA + 3-Oxo-OPC8-CoA (R07891, EC 2.3.1.16). Catalysed by acetyl-CoA acyltransferase: BWO91_18415.
- 3-Oxo-OPC6-CoA <=> OPC4-CoA. OPC4-CoA + Acetyl-CoA <=> CoA + 3-Oxo-OPC6-CoA (R07895, EC 2.3.1.16). Catalysed by acetyl-CoA acyltransferase: BWO91_18415.
- 3-Oxo-OPC4-CoA <=> (+)-7-Isojasmonic acid CoA. (+)-7-Isojasmonic acid CoA + Acetyl-CoA <=> CoA + 3-Oxo-OPC4-CoA (R07899, EC 2.3.1.16). Catalysed by acetyl-CoA acyltransferase: BWO91_18415.
- Acetyl-CoA <=> Acetoacetyl-CoA. 2 Acetyl-CoA <=> CoA + Acetoacetyl-CoA (R00238, EC 2.3.1.16, 2.3.1.9). Catalysed by acetyl-CoA C-acetyltransferase: BWO91_00470; acetyl-CoA acyltransferase: BWO91_18415.
- 2-Succinylbenzoate <=> 2-Succinylbenzoyl-CoA. ATP + 2-Succinylbenzoate + CoA <=> AMP + Diphosphate + 2-Succinylbenzoyl-CoA (R04030, EC 6.2.1.26). Catalysed by o-succinylbenzoate---CoA ligase: BWO91_16275.
- (R)-2,3-Dihydroxy-3-methylbutanoate <=> 3-Methyl-2-oxobutanoic acid. (R)-2,3-Dihydroxy-3-methylbutanoate <=> 3-Methyl-2-oxobutanoic acid + H2O (R04441, EC 4.2.1.9). Catalysed by dihydroxy-acid dehydratase: BWO91_07845.
- (R)-2,3-Dihydroxy-3-methylpentanoate <=> (S)-3-Methyl-2-oxopentanoic acid. (R)-2,3-Dihydroxy-3-methylpentanoate <=> (S)-3-Methyl-2-oxopentanoic acid + H2O (R05070, EC 4.2.1.9). Catalysed by dihydroxy-acid dehydratase: BWO91_07845.
- 3-(Imidazol-4-yl)-2-oxopropyl phosphate <=> L-Histidinol phosphate. L-Histidinol phosphate + 2-Oxoglutarate <=> 3-(Imidazol-4-yl)-2-oxopropyl phosphate + L-Glutamate (R03243, EC 2.6.1.9). Catalysed by histidinol-phosphate aminotransferase: BWO91_18880.
- L-Histidinol <=> L-Histidinal. L-Histidinol + NAD+ <=> L-Histidinal + NADH + H+ (R03012, EC 1.1.1.23). Catalysed by histidinol dehydrogenase: BWO91_10855.
- L-Histidinal <=> L-Histidine. L-Histidinal + H2O + NAD+ <=> L-Histidine + NADH + H+ (R01163, EC 1.1.1.23). Catalysed by histidinol dehydrogenase: BWO91_10855.
- Protoporphyrinogen IX <=> Protoporphyrin. Protoporphyrinogen IX + 3 Oxygen <=> Protoporphyrin + 3 Hydrogen peroxide (R03222, EC 1.3.3.4). Catalysed by protoporphyrinogen/coproporphyrinogen III oxidase: BWO91_18520.
- Hydrogen peroxide <=> Oxygen. 2 Hydrogen peroxide <=> Oxygen + 2 H2O (R00009, EC 1.11.1.6). Catalysed by catalase: BWO91_19475.
- Glycine <=> Ammonia. Glycine + Tetrahydrofolate + NAD+ <=> 5,10-Methylenetetrahydrofolate + Ammonia + CO2 + NADH + H+ (R01221, EC 1.4.1.27). Catalysed by dihydrolipoyl dehydrogenase: BWO91_09825.
- Citrate <=> cis-Aconitate. Citrate <=> cis-Aconitate + H2O (R01325, EC 4.2.1.3). Catalysed by aconitate hydratase A / 2-methylisocitrate dehydratase: acnA (BWO91_09910).
- cis-Aconitate <=> Isocitrate. Isocitrate <=> cis-Aconitate + H2O (R01900, EC 4.2.1.3). Catalysed by aconitate hydratase A / 2-methylisocitrate dehydratase: acnA.
- L-Glutamine <=> Carbamoyl phosphate. 2 ATP + L-Glutamine + HCO3- + H2O <=> 2 ADP + Orthophosphate + L-Glutamate + Carbamoyl phosphate (R00575, EC 6.3.5.5). Catalysed by carbamoyl-phosphate synthase large subunit: carB (BWO91_10275).
- dTDP-4-oxo-6-deoxy-D-glucose <=> dTDP-4-dehydro-beta-L-rhamnose (R06514, EC 5.1.3.13). Catalysed by dTDP-4-dehydrorhamnose 3,5-epimerase: BWO91_13245.
- Phenylpyruvate <=> L-Phenylalanine. L-Phenylalanine + 2-Oxoglutarate <=> Phenylpyruvate + L-Glutamate (R00694, EC 2.6.1.1, 2.6.1.9). Catalysed by aspartate aminotransferase: BWO91_16055; histidinol-phosphate aminotransferase: BWO91_18880.
- Acetaldehyde <=> Acetate. Acetaldehyde + NAD+ + H2O <=> Acetate + NADH + H+ (R00710, EC 1.2.1.3). Catalysed by aldehyde dehydrogenase (NAD+): BWO91_12160.
- Propanoyl-CoA + Acetyl-CoA <=> 2-Methylacetoacetyl-CoA. Propanoyl-CoA + Acetyl-CoA <=> CoA + 2-Methylacetoacetyl-CoA (R00927, EC 2.3.1.16). Catalysed by acetyl-CoA acyltransferase: BWO91_18415.
- cis-beta-D-Glucosyl-2-hydroxycinnamate <=> cis-2-Hydroxycinnamate. cis-beta-D-Glucosyl-2-hydroxycinnamate + H2O <=> cis-2-Hydroxycinnamate + D-Glucose (R04998, EC 3.2.1.21). Catalysed by beta-glucosidase: BWO91_03075; beta-glucosidase: BWO91_03460.
- Malonyl-CoA <=> Dodecanoyl-[acyl-carrier protein]. Malonyl-CoA + Acetyl-CoA <=> Dodecanoyl-[acyl-carrier protein] (R11671). Catalysed by 3-oxoacyl-[acyl-carrier protein] reductase: BWO91_10590.
- L-Aspartate <=> Oxaloacetate. L-Aspartate + 2-Oxoglutarate <=> Oxaloacetate + L-Glutamate (R00355, EC 2.6.1.1). Catalysed by aspartate aminotransferase: BWO91_16055.
- Phosphoenolpyruvate + Glycerone <=> Pyruvate + Glycerone phosphate (R01012, EC 2.7.1.121). Catalysed by phosphoenolpyruvate---glycerone phosphotransferase subunit DhaK: BWO91_10780.
- Pyruvate <=> Acetyl-CoA. Pyruvate + CoA + NAD+ <=> Acetyl-CoA + CO2 + NADH + H+ (R00209, EC 1.2.1.104). Catalysed by dihydrolipoyl dehydrogenase: BWO91_09825; pyruvate dehydrogenase E2 component (dihydrolipoyllysine-residue acetyltransferase): BWO91_09820.
- Dopamine <=> 3,4-Dihydroxyphenylacetaldehyde. Dopamine + H2O + Oxygen <=> 3,4-Dihydroxyphenylacetaldehyde + Ammonia + Hydrogen peroxide (R04300, EC 1.4.3.21). Catalysed by primary-amine oxidase: BWO91_19565.
- L-Tyrosine <=> 3-(4-Hydroxyphenyl)pyruvate. L-Tyrosine + 2-Oxoglutarate <=> 3-(4-Hydroxyphenyl)pyruvate + L-Glutamate (R00734, EC 2.6.1.1, 2.6.1.9). Catalysed by aspartate aminotransferase: BWO91_16055; histidinol-phosphate aminotransferase: BWO91_18880.
- Isopentenyl diphosphate + Geranyl diphosphate <=> 2-cis,6-trans-Farnesyl diphosphate. Geranyl diphosphate + Isopentenyl diphosphate <=> 2-cis,6-trans-Farnesyl diphosphate + Diphosphate (R08528, EC 2.5.1.68). Catalysed by short-chain Z-isoprenyl diphosphate synthase: BWO91_07155.
- L-Valine <=> 3-Methyl-2-oxobutanoic acid. L-Valine + H2O + NAD+ <=> 3-Methyl-2-oxobutanoic acid + Ammonia + NADH + H+ (R01434, EC 1.4.1.9). Catalysed by leucine dehydrogenase: BWO91_03775.
- L-Isoleucine <=> (S)-3-Methyl-2-oxopentanoic acid. L-Isoleucine + NAD+ + H2O <=> (S)-3-Methyl-2-oxopentanoic acid + Ammonia + NADH + H+ (R02196, EC 1.4.1.9). Catalysed by leucine dehydrogenase: BWO91_03775.
- 2-Oxoglutarate <=> Succinyl-CoA. 2-Oxoglutarate + CoA + NAD+ <=> Succinyl-CoA + CO2 + NADH + H+ (R08549, EC 1.2.1.105). Catalysed by dihydrolipoyl dehydrogenase: BWO91_09825; multifunctional 2-oxoglutarate metabolism enzyme: kgd (BWO91_12830).
- L-Glutamate <=> 2-Oxoglutarate. 2 L-Glutamate + NADP+ <=> L-Glutamine + 2-Oxoglutarate + NADPH + H+ (R00114, EC 1.4.1.13). Catalysed by glutamate synthase (NADPH) small chain: gltD (BWO91_10375).
- Coproporphyrinogen III <=> Coproporphyrin III. Coproporphyrinogen III + 3 Oxygen <=> Coproporphyrin III + 3 Hydrogen peroxide (R04178, EC 1.3.3.15). Catalysed by protoporphyrinogen/coproporphyrinogen III oxidase: BWO91_18520.
- Heme O <=> Heme A. Heme O + H2O + 2 Acceptor <=> Heme A + 2 Reduced acceptor (R07412, EC 1.17.99.9). Catalysed by heme a synthase: BWO91_10535.
- 3-Phospho-D-glycerate <=> 3-Phosphonooxypyruvate. 3-Phospho-D-glycerate + NAD+ <=> 3-Phosphonooxypyruvate + NADH + H+ (R01513, EC 1.1.1.95). Catalysed by D-3-phosphoglycerate dehydrogenase / 2-oxoglutarate reductase: BWO91_07925.
- 2-(2'-Methylthio)ethylmalic acid <=> 3-(2'-Methylthio)ethylmalic acid (R08620, EC 4.2.1.170). Catalysed by 3-isopropylmalate/(R)-2-methylmalate dehydratase large subunit: BWO91_08055.
- Ammonia <=> L-Glutamine. L-Glutamine + H2O <=> L-Glutamate + Ammonia (R00256, EC 3.5.1.2, 6.3.5.5). Catalysed by carbamoyl-phosphate synthase large subunit: carB; phosphoribosylformylglycinamidine synthase subunit PurQ / glutaminase: BWO91_04170.
- Links D-Glyceraldehyde and D-Glycerate. D-Glyceraldehyde + NAD+ + H2O <=> D-Glycerate + NADH + H+ (R01752, EC 1.2.1.3). Catalysed by aldehyde dehydrogenase (NAD+): BWO91_12160.
- Phosphatidate <=> CDP-diacylglycerol. CTP + Phosphatidate <=> Diphosphate + CDP-diacylglycerol (R01799, EC 2.7.7.41). Catalysed by phosphatidate cytidylyltransferase: BWO91_08325.
- ADP <=> ATP. ATP + NDP <=> ADP + Nucleoside triphosphate (R00331, EC 2.7.4.6). Catalysed by nucleoside-diphosphate kinase: BWO91_08710.
- N-Methylputrescine <=> 1-Methylpyrrolinium. N-Methylputrescine + Oxygen + H+ <=> 1-Methylpyrrolinium + Hydrogen peroxide + Ammonia (R04027, EC 1.4.3.21). Catalysed by primary-amine oxidase: BWO91_19565.
- D-Fructose 6-phosphate <=> D-Fructose 1,6-bisphosphate. ATP + D-Fructose 6-phosphate <=> ADP + D-Fructose 1,6-bisphosphate (R00756, EC 2.7.1.11). Catalysed by ATP-dependent phosphofructokinase / diphosphate-dependent phosphofructokinase: BWO91_12105.
- D-Fructose 1,6-bisphosphate <=> Glycerone phosphate + D-Glyceraldehyde 3-phosphate (R01068, EC 4.1.2.13). Catalysed by fructose-bisphosphate aldolase, class II: BWO91_07210.
- D-Glyceraldehyde 3-phosphate <=> 3-Phospho-D-glyceroyl phosphate. D-Glyceraldehyde 3-phosphate + Orthophosphate + NAD+ <=> 3-Phospho-D-glyceroyl phosphate + NADH + H+ (R01061, EC 1.2.1.12). Catalysed by glyceraldehyde 3-phosphate dehydrogenase (phosphorylating): BWO91_10470.
- D-Ribose 5-phosphate <=> D-Ribulose 5-phosphate (R01056, EC 5.3.1.6). Catalysed by ribose 5-phosphate isomerase B: BWO91_01185.
- D-Fructose 6-phosphate <=> D-Fructose 1,6-bisphosphate. Diphosphate + D-Fructose 6-phosphate <=> Orthophosphate + D-Fructose 1,6-bisphosphate (R00764, EC 2.7.1.90). Catalysed by ATP-dependent phosphofructokinase / diphosphate-dependent phosphofructokinase: BWO91_12105.
- 2-Oxoadipate <=> Glutaryl-CoA. 2-Oxoadipate + CoA + NAD+ <=> Glutaryl-CoA + CO2 + NADH + H+ (R01933, EC 1.2.1.-). Catalysed by dihydrolipoyl dehydrogenase: BWO91_09825.
- Deacetylcephalosporin C <=> Cephalosporin C. Cephalosporin C + H2O <=> Deacetylcephalosporin C + Acetate (R03062, EC 3.1.1.41). Catalysed by cephalosporin-C deacetylase: BWO91_00285.
- L-Arginine <=> Urea + L-Ornithine. L-Arginine + H2O <=> L-Ornithine + Urea (R00551, EC 3.5.3.1). Catalysed by arginase: BWO91_12620.
- (S)-Malate <=> Fumarate. (S)-Malate <=> Fumarate + H2O (R01082, EC 4.2.1.2). Catalysed by fumarate hydratase, class II: aspA (BWO91_07175).
- D-Glucose 6-phosphate <=> D-Glucose. ATP + D-Glucose <=> ADP + D-Glucose 6-phosphate (R00299, EC 2.7.1.2). Catalysed by glucokinase: BWO91_02310, BWO91_10990, BWO91_17525.
- Succinate <=> Succinyl-CoA. ATP + Succinate + CoA <=> ADP + Orthophosphate + Succinyl-CoA (R00405, EC 6.2.1.5). Catalysed by succinyl-CoA synthetase alpha subunit: BWO91_05755.
- Succinate <=> Fumarate. Quinone + Succinate <=> Hydroquinone + Fumarate (R02164, EC 1.3.5.1). Catalysed by succinate dehydrogenase flavoprotein subunit: BWO91_13490; succinate dehydrogenase membrane anchor subunit: BWO91_13485.
- Cadaverine <=> 5-Aminopentanal. Cadaverine + H2O + Oxygen <=> 5-Aminopentanal + Ammonia + Hydrogen peroxide (R06740, EC 1.4.3.21). Catalysed by primary-amine oxidase: BWO91_19565.
- (S)-Lactate <=> Pyruvate. (S)-Lactate + NAD+ <=> Pyruvate + NADH + H+ (R00703, EC 1.1.1.27). Catalysed by L-lactate dehydrogenase: BWO91_18430.
- L-Leucine <=> 4-Methyl-2-oxopentanoate. L-Leucine + H2O + NAD+ <=> 4-Methyl-2-oxopentanoate + Ammonia + NADH + H+ (R01088, EC 1.4.1.9). Catalysed by leucine dehydrogenase: BWO91_03775.
- beta-D-Glucose <=> beta-D-Glucose 6-phosphate. ATP + beta-D-Glucose <=> ADP + beta-D-Glucose 6-phosphate (R01600, EC 2.7.1.2). Catalysed by glucokinase: BWO91_02310, BWO91_10990, BWO91_17525.
- beta-D-Glucose <=> beta-D-Glucose 6-phosphate. Polyphosphate + beta-D-Glucose <=> Polyphosphate + beta-D-Glucose 6-phosphate (R02187, EC 2.7.1.63). Catalysed by polyphosphate glucokinase: BWO91_09765.
- alpha-D-Glucose <=> alpha-D-Glucose 6-phosphate. ATP + alpha-D-Glucose <=> ADP + alpha-D-Glucose 6-phosphate (R01786, EC 2.7.1.2). Catalysed by glucokinase: BWO91_02310, BWO91_10990, BWO91_17525.
- alpha-D-Glucose <=> alpha-D-Glucose 6-phosphate. Polyphosphate + alpha-D-Glucose <=> Polyphosphate + alpha-D-Glucose 6-phosphate (R02189, EC 2.7.1.63). Catalysed by polyphosphate glucokinase: BWO91_09765.
- N-Acetylornithine <=> N-Acetyl-L-glutamate 5-semialdehyde. N-Acetylornithine + 2-Oxoglutarate <=> N-Acetyl-L-glutamate 5-semialdehyde + L-Glutamate (R02283, EC 2.6.1.11). Catalysed by acetylornithine/N-succinyldiaminopimelate aminotransferase: BWO91_11615.
- Bilirubin beta-diglucuronide <=> D-Urobilinogen. Bilirubin beta-diglucuronide + 2 H2O + 3 Reduced acceptor <=> D-Urobilinogen + 2 D-Glucuronate + 3 Acceptor (R04979, EC 3.2.1.31). Catalysed by beta-glucuronidase: BWO91_09210.
- Prunasin <=> Mandelonitrile. Prunasin + H2O <=> Mandelonitrile + D-Glucose (R02558, EC 3.2.1.21). Catalysed by beta-glucosidase: BWO91_03075; beta-glucosidase: BWO91_03460.
- Prunasin <=> Amygdalin. Prunasin + D-Glucose <=> Amygdalin + H2O (R02985, EC 3.2.1.21). Catalysed by beta-glucosidase: BWO91_03075; beta-glucosidase: BWO91_03460.
- 5'-Phosphoribosyl-N-formylglycinamide <=> 2-(Formamido)-N1-(5'-phosphoribosyl)acetamidine. ATP + 5'-Phosphoribosyl-N-formylglycinamide + L-Glutamine + H2O <=> ADP + Orthophosphate + 2-(Formamido)-N1-(5'-phosphoribosyl)acetamidine + L-Glutamate (R04463, EC 6.3.5.3). Catalysed by phosphoribosylformylglycinamidine synthase subunit PurQ / glutaminase: BWO91_04170; phosphoribosylformylglycinamidine synthase subunit PurL: BWO91_04085.
- 1-(5-Phospho-D-ribosyl)-5-amino-4-imidazolecarboxylate <=> 1-(5'-Phosphoribosyl)-5-amino-4-(N-succinocarboxamide)-imidazole. ATP + 1-(5-Phospho-D-ribosyl)-5-amino-4-imidazolecarboxylate + L-Aspartate <=> ADP + Orthophosphate + 1-(5'-Phosphoribosyl)-5-amino-4-(N-succinocarboxamide)-imidazole (R04591, EC 6.3.2.6). Catalysed by phosphoribosylaminoimidazole-succinocarboxamide synthase: BWO91_04260.
- Sucrose <=> D-Fructose. Sucrose + H2O <=> D-Fructose + D-Glucose (R00801, EC 3.2.1.20, 3.2.1.26). Catalysed by alpha-glucosidase: BWO91_09455; beta-fructofuranosidase: BWO91_14035.
- Enzyme N6-(dihydrolipoyl)lysine + NAD+ <=> Enzyme N6-(lipoyl)lysine + NADH + H+ (R07618, EC 1.8.1.4). Catalysed by dihydrolipoyl dehydrogenase: BWO91_09825.

Name of this pathway: Biosynthesis of secondary metabolites - Plantibacter flavus
KEGG pathway pflu01110
Class: Pathway map

[Modules complete in this genome]
- Valine/isoleucine biosynthesis, pyruvate => valine / 2-oxobutanoate => isoleucine (M00019)
- Histidine biosynthesis, PRPP => histidine (M00026)
- Glyoxylate cycle (M00012)
- C5 isoprenoid biosynthesis, mevalonate pathway (M00095)
- Leucine biosynthesis, 2-oxoisovalerate => 2-oxoisocaproate (M00432)
- dTDP-L-Rha biosynthesis, Glc-1P => dTDP-L-Rha (M00793)
- Ornithine-ammonia cycle (M00978)
